A KEGG organism pathway
Organism: Klebsiella pneumoniae subsp. pneumoniae KPNIH27 (Prokaryotes > Bacteria > Enterobacteria > Klebsiella)
Derived from the reference map by orthology, which does not show that the pathway is active here.
Only part of this genome's gene assignments is listed here.

Genes:
  KPNIH27_09585: isocitrate dehydrogenase [K00031; EC 1.1.1.42]
  KPNIH27_16120: long-chain fatty acid--CoA ligase [K01897; EC 6.2.1.3]
  nudC (KPNIH27_01200): NAD+ diphosphatase [K03426; EC 3.6.1.22]
  katE (KPNIH27_10385): hydroperoxidase [K03781; EC 1.11.1.6]
  KPNIH27_14235: superoxide dismutase [K04564; EC 1.15.1.1]

Name of this pathway: Peroxisome - Klebsiella pneumoniae subsp. pneumoniae KPNIH27
KEGG pathway kpz04146
Class: Cellular Processes > Transport and catabolism
